Cardiolipin Biosynthesis CL(18:2(9Z,12Z)/18:1(9Z)/22:5(7Z,10Z,13Z,16Z,19Z)/22:5(7Z,10Z,13Z,16Z,19Z)) (SMP0071800, PW072816)

Organism: Mus musculus
Category: Metabolic

Description:
Cardiolipin (CL) is an important component of the inner mitochondrial membrane where it constitutes about 20% of the total lipid composition. It is essential for the optimal function of numerous enzymes that are involved in mitochondrial energy metabolism (Wikipedia). Cardiolipin biosynthesis occurs mainly in the mitochondria, but there also exists an alternative synthesis route for CDP-diacylglycerol that takes place in the endoplasmic reticulum. This second route may supplement this pathway. All membrane-localized enzymes are coloured dark green in the image. First, dihydroxyacetone phosphate (or glycerone phosphate) from glycolysis is used by the cytosolic enzyme glycerol-3-phosphate dehydrogenase [NAD(+)] to synthesize sn-glycerol 3-phosphate. Second, the mitochondrial outer membrane enzyme glycerol-3-phosphate acyltransferase esterifies an acyl-group to the sn-1 position of sn-glycerol 3-phosphate to form 1-acyl-sn-glycerol 3-phosphate (lysophosphatidic acid or LPA). Third, the enzyme 1-acyl-sn-glycerol-3-phosphate acyltransferase converts LPA into phosphatidic acid (PA or 1,2-diacyl-sn-glycerol 3-phosphate) by esterifying an acyl-group to the sn-2 position of the glycerol backbone. PA is then transferred to the inner mitochondrial membrane to continue cardiolipin synthesis. Fourth, magnesium-dependent phosphatidate cytidylyltransferase catalyzes the conversion of PA into CDP-diacylglycerol. Fifth, CDP-diacylglycerol--glycerol-3-phosphate 3-phosphatidyltransferase synthesizes phosphatidylglycerophosphate (PGP). Sixth, phosphatidylglycerophosphatase and protein-tyrosine phosphatase dephosphorylates PGP to form phosphatidylglycerol (PG). Last, cardiolipin synthase catalyzes the synthesis of cardiolipin by transferring a phosphatidyl group from a second CDP-diacylglycerol to PG. It requires a divalent metal cation cofactor.

Reactions and transport:
1. NADH + Dihydroxyacetone phosphate + Hydrogen Ion => NAD + Glycerol 3-phosphate; enzyme: Glycerol-3-phosphate dehydrogenase [NAD(+)], cytoplasmic (Gpd1)
2. Linoleoyl-CoA + Glycerol 3-phosphate => Coenzyme A + LPA(18:2(9Z,12Z)/0:0); enzyme: Glycerol-3-phosphate acyltransferase 1, mitochondrial (Gpam)
3. Oleoyl-CoA + LPA(18:2(9Z,12Z)/0:0) => Coenzyme A + PA(18:2(9Z,12Z)/18:1(9Z)); enzyme: 1-acyl-sn-glycerol-3-phosphate acyltransferase epsilon (Agpat5)
4. Transport: PA(18:2(9Z,12Z)/18:1(9Z)) [Mitochondrial Outer Membrane] => PA(18:2(9Z,12Z)/18:1(9Z)) [Mitochondrial Inner Membrane]
5. Cytidine triphosphate + PA(18:2(9Z,12Z)/18:1(9Z)) => CDP-DG(18:2(9Z,12Z)/18:1(9Z)) + Pyrophosphate; enzyme: Phosphatidate cytidylyltransferase 2 (Cds2); EC 2.7.7.41
6. CDP-DG(18:2(9Z,12Z)/18:1(9Z)) + Glycerol 3-phosphate => Cytidine monophosphate + PGP(18:2(9Z,12Z)/18:1(9Z)); enzyme: CDP-diacylglycerol--glycerol-3-phosphate 3-phosphatidyltransferase, mitochondrial (Pgs1); EC 2.7.8.5
7. Water + PGP(18:2(9Z,12Z)/18:1(9Z)) => PG(18:2(9Z,12Z)/18:1(9Z)) + Phosphate; enzyme: Phosphatidylglycerophosphatase and protein-tyrosine phosphatase 1 (Ptpmt1)
8. PG(18:2(9Z,12Z)/18:1(9Z)) + CDP-DG(22:5(7Z,10Z,13Z,16Z,19Z)/22:5(7Z,10Z,13Z,16Z,19Z)) => Cytidine monophosphate + CL(18:2(9Z,12Z)/18:1(9Z)/22:5(7Z,10Z,13Z,16Z,19Z)/22:5(7Z,10Z,13Z,16Z,19Z)); enzyme: Cardiolipin synthase (CMP-forming) (Crls1)

Linked pathways:
Glycolysis via Dihydroxyacetone phosphate

Proteins:
Glycerol-3-phosphate acyltransferase 1, mitochondrial (Gpam, Q61586); Phosphatidylglycerophosphatase and protein-tyrosine phosphatase 1 (Ptpmt1, Q66GT5); CDP-diacylglycerol--glycerol-3-phosphate 3-phosphatidyltransferase, mitochondrial (Pgs1, Q8BHF7); Phosphatidate cytidylyltransferase 2 (Cds2, Q99L43); 1-acyl-sn-glycerol-3-phosphate acyltransferase epsilon (Agpat5, Q9D1E8); Cardiolipin synthase (CMP-forming) (Crls1, Q80ZM8); Glycerol-3-phosphate dehydrogenase [NAD(+)], cytoplasmic (Gpd1, P13707)

Metabolites:
CDP-DG(18:2(9Z,12Z)/18:1(9Z)); CDP-DG(22:5(7Z,10Z,13Z,16Z,19Z)/22:5(7Z,10Z,13Z,16Z,19Z)); CL(18:2(9Z,12Z)/18:1(9Z)/22:5(7Z,10Z,13Z,16Z,19Z)/22:5(7Z,10Z,13Z,16Z,19Z)); Coenzyme A; Cytidine monophosphate; Cytidine triphosphate; Dihydroxyacetone phosphate; Glycerol 3-phosphate; Hydrogen Ion; LPA(18:2(9Z,12Z)/0:0); Linoleoyl-CoA; NAD; NADH; Oleoyl-CoA; PA(18:2(9Z,12Z)/18:1(9Z)); PG(18:2(9Z,12Z)/18:1(9Z)); PGP(18:2(9Z,12Z)/18:1(9Z)); Phosphate; Pyrophosphate; Water